A KEGG organism pathway
Organism: Serratia sp. MYb239 (Prokaryotes > Bacteria > Enterobacteria > Serratia)
Derived from the reference map by orthology, which does not show that the pathway is active here.

[Genes]
- CLM71_13520: DNA polymerase III subunit theta [K02345; EC 2.7.7.7]
- CLM71_04250: DNA polymerase III subunit epsilon [K02342; EC 2.7.7.7]
- CLM71_16105: DNA polymerase III subunit epsilon [K02342; EC 2.7.7.7]
- CLM71_18455: DNA polymerase III subunit alpha [K02337; EC 2.7.7.7]
- CLM71_05155: DNA polymerase III subunit gamma/tau [K02343; EC 2.7.7.7]
- holB (CLM71_09110): DNA polymerase III subunit delta' [K02341; EC 2.7.7.7]
- CLM71_05435: DNA polymerase III subunit delta [K02340; EC 2.7.7.7]
- CLM71_02910: DNA polymerase III subunit psi [K02344; EC 2.7.7.7]
- CLM71_02325: DNA polymerase III subunit chi [K02339; EC 2.7.7.7]
- CLM71_00010: DNA polymerase III subunit beta [K02338; EC 2.7.7.7]
- CLM71_10015: replicative DNA helicase [K02314; EC 5.6.2.3]
- CLM71_21540: replicative DNA helicase [K02314; EC 5.6.2.3]
- CLM71_20660: DNA primase [K02316; EC 2.7.7.101]
- CLM71_21455: single-stranded DNA-binding protein SSB1 [K03111]
- CLM71_04245: ribonuclease HI [K03469; EC 3.1.26.4]
- CLM71_18460: ribonuclease HII [K03470; EC 3.1.26.4]
- CLM71_23440: DNA polymerase I [K02335; EC 2.7.7.7]
- CLM71_23320: NAD-dependent DNA ligase LigB [K01972; EC 6.5.1.2]
- ligA (CLM71_17045): DNA ligase (NAD(+)) LigA [K01972; EC 6.5.1.2]

Name of this pathway: DNA replication - Serratia sp. MYb239
KEGG pathway serm03030
Class: Genetic Information Processing > Replication and repair
